Path2Models BMID000000140923: One carbon pool by folate
Organism: Mycobacterium tuberculosis (strain ATCC 25177 / H37Ra)
25 reactions and 25 genes.
The model assigns no subsystems; reactions are grouped by the KEGG pathway of their KEGG reaction, so a group may be only a fragment of its pathway. Arrows are two-way because the pipeline did not curate directions.

reaction | equation | compartment | EC | gene rule | PMID
MNXR16754_i: 5,10-methylenetetrahydrofolate,NADPH:dUMP C-methyltransferase | H(+) + (6R)-5,10-methylenetetrahydrofolate + dUMP + NADPH <-> dTMP + NADP(+) + (6S)-5,6,7,8-tetrahydrofolate | intracellular | 2.1.1.148 | MRA_2779 or MetaCyc_GJ8N_2877_MONOMER | -
MNXR5095_i: 5,10-Methylenetetrahydrofolate:dUMP C-methyltransferase | (6R)-5,10-methylenetetrahydrofolate + dUMP <-> dTMP + dihydrofolate(2-) | intracellular | 2.1.1.45 | MRA_2789 or MetaCyc_GJ8N_2887_MONOMER | -
MNXR14705_i: 5,6,7,8-tetrahydrofolate:NAD+ oxidoreductase | H(+) + NADH(2-) + dihydrofolate(2-) <-> (6S)-5,6,7,8-tetrahydrofolate + NAD(+) | intracellular | 1.5.1.3 | MRA_2788 | -
MNXR14999_i: dihydrofolate:NAD+ oxidoreductase | H(+) + NADH(2-) + folate <-> dihydrofolate(2-) + NAD(+) | intracellular | 1.5.1.3 | MRA_2788 | -
MNXR1561_i: 5,6,7,8-tetrahydrofolate:NADP+ oxidoreductase | H(+) + dihydrofolate(2-) + NADPH <-> NADP(+) + (6S)-5,6,7,8-tetrahydrofolate | intracellular | 1.5.1.3 | MRA_2788 or MetaCyc_GJ8N_2886_MONOMER | -
MNXR2269_i: dihydrofolate:NADP+ oxidoreductase | H(+) + NADPH + folate <-> dihydrofolate(2-) + NADP(+) | intracellular | 1.5.1.3 | MRA_2788 | -
MNXR3642_i: 5,10-methylenetetrahydrofolate:NADP+ oxidoreductase | (6R)-5,10-methylenetetrahydrofolate + NADP(+) <-> (6R)-5,10-methenyltetrahydrofolate + NADPH | intracellular | 1.5.1.5 | MRA_3396 or MetaCyc_GJ8N_3505_MONOMER | -
MNXR15637_i: R04326 | H2O + N(1)-(5-phospho-D-ribosyl)glycinamide(1-) + (6R)-5,10-methenyltetrahydrofolate <-> 2 H(+) + N(2)-formyl-N(1)-(5-phospho-D-ribosyl)glycinamide(2-) + (6S)-5,6,7,8-tetrahydrofolate | intracellular | 2.1.2.2 | MRA_0396 or MRA_0963 | -
MNXR2551_i: 10-Formyltetrahydrofolate:5'-phosphoribosylglycinamide formyltransferase | H(+) + N(2)-formyl-N(1)-(5-phospho-D-ribosyl)glycinamide(2-) + (6S)-5,6,7,8-tetrahydrofolate <-> 10-formyltetrahydrofolate(2-) + N(1)-(5-phospho-D-ribosyl)glycinamide(1-) | intracellular | 2.1.2.2 | MRA_0396 or MRA_0963 or MRA_0964 or MetaCyc_GJ8N_992_MONOMER | -
MNXR588_i: 10-Formyltetrahydrofolate:5'-phosphoribosyl-5-amino-4-imidazolecarboxamide formyltransferase | 10-formyltetrahydrofolate(2-) + 5-amino-1-(5-phospho-D-ribosyl)imidazole-4-carboxamide(2-) <-> 5-formamido-1-(5-phospho-D-ribosyl)imidazole-4-carboxamide(2-) + (6S)-5,6,7,8-tetrahydrofolate | intracellular | 2.1.2.3 | MRA_0964 or MRA_0396 or MRA_0963 or MetaCyc_GJ8N_993_MONOMER | -
MNXR2619_i: 5,10-Methylenetetrahydrofolate:glycine hydroxymethyltransferase | (6R)-5,10-methylenetetrahydrofolate + H2O + glycine <-> L-serine + (6S)-5,6,7,8-tetrahydrofolate | intracellular | 2.1.2.1 | MRA_0072 or MRA_1104 or MRA_2227 or MetaCyc_GJ8N_76_MONOMER or MetaCyc_GJ8N_1139_MONOMER | -
MNXR55550_i: S-aminomethyldihydrolipoylprotein:(6S)-tetrahydrofolate aminomethyltransferase (ammonia-forming) | NH4(+) + dihydrolipoylprotein + (6R)-5,10-methylenetetrahydrofolate <-> (6S)-5,6,7,8-tetrahydrofolate + S(8)-aminomethyldihydrolipoylprotein | intracellular | 2.1.2.10 | MRA_2227 or MRA_0072 or MRA_1104 | -
MNXR3495_i: 5-Methyltetrahydrofolate:L-homocysteine S-methyltransferase | L-methionine zwitterion + (6S)-5,6,7,8-tetrahydrofolate <-> homocysteine zwitterion + 5-methyltetrahydrofolate(2-) | intracellular | 2.1.1.13, 2.1.1.14 | MRA_2139 or MRA_1142 or MRA_2484 or MetaCyc_GJ8N_2206_MONOMER | -
MNXR8683_i: 5-methyltetrahydrofolate:ferredoxin oxidoreductase | 2 H(+) + 2 reduced ferredoxin + (6R)-5,10-methylenetetrahydrofolate <-> 2 oxidized ferredoxin + 5-methyltetrahydrofolate(2-) | intracellular | 1.5.7.1 | - | -
MNXR15078_i: Trimethylsulfonium:tetrahydrofolate N-methyltransferase | H(+) + 5-methyltetrahydrofolate(2-) + dimethyl sulfide <-> trimethylsulfonium + (6S)-5,6,7,8-tetrahydrofolate | intracellular | 2.1.1.19 | - | -
MNXR2317_i: 10-Formyltetrahydrofolate amidohydrolase | H2O + 10-formyltetrahydrofolate(2-) <-> H(+) + formate + (6S)-5,6,7,8-tetrahydrofolate | intracellular | 3.5.1.10 | MRA_2991 or MetaCyc_GJ8N_3092_MONOMER | -
MNXR2319_i: Formate:tetrahydrofolate ligase (ADP-forming) | ATP + formate + (6S)-5,6,7,8-tetrahydrofolate <-> 10-formyltetrahydrofolate(2-) + ADP + phosphate | intracellular | 3.5.4.9, 6.3.4.3 | MRA_0396 or MRA_0963 or MRA_0964 or MetaCyc_GJ8N_3505_MONOMER | -
MNXR3641_i: 5,10-Methenyltetrahydrofolate 5-hydrolase (decyclizing) | H2O + (6R)-5,10-methenyltetrahydrofolate <-> H(+) + 10-formyltetrahydrofolate(2-) | intracellular | 3.5.4.9, 6.3.4.3 | MRA_3396 or MetaCyc_GJ8N_3505_MONOMER | -
MNXR55425_i: 10-Formyltetrahydrofolate:L-methionyl-tRNA N-formyltransferase | (6S)-5,6,7,8-tetrahydrofolate + N-formylmethionyl-tRNA(fMet) <-> 10-formyltetrahydrofolate(2-) + Met-tRNA(Met) | intracellular | 2.1.2.9 | MRA_1415 | -
MNXR14706_i: 5,6,7,8-tetrahydrofolate:NAD+ oxidoreductase | 2 H(+) + 2 NADH(2-) + folate <-> (6S)-5,6,7,8-tetrahydrofolate + 2 NAD(+) | intracellular | 1.5.1.3 | MRA_2788 | -
MNXR3643_i: 5,10-methylenetetrahydrofolate:NAD+ oxidoreductase | (6R)-5,10-methylenetetrahydrofolate + NAD(+) <-> NADH(2-) + (6R)-5,10-methenyltetrahydrofolate | intracellular | 1.5.1.15, 1.5.1.5 | MRA_3396 or MetaCyc_GJ8N_3505_MONOMER | -
MNXR55428_i: S-Aminomethyldihydrolipoylprotein:(6S)-tetrahydrofolate aminomethyltransferase (ammonia-forming) | H2O + (6R)-5,10-methenyltetrahydrofolate <-> H(+) + 5-Formyltetrahydrofolate | intracellular | 2.1.2.10 | MRA_2227 | -
MNXR3644_i: 5-methyltetrahydrofolate:NAD+ oxidoreductase | H(+) + NADH(2-) + (6R)-5,10-methylenetetrahydrofolate <-> 5-methyltetrahydrofolate(2-) + NAD(+) | intracellular | 1.5.1.20 | - | -
MNXR14707_i: 5,6,7,8-tetrahydrofolate:NADP+ oxidoreductase | 2 H(+) + 2 NADPH + folate <-> 2 NADP(+) + (6S)-5,6,7,8-tetrahydrofolate | intracellular | 1.5.1.3 | MRA_2788 | -
MNXR14750_i: 5,10-Methylenetetrahydrofolate:D-alanine 2-hydroxymethyltransferase | D-alanine zwitterion + (6R)-5,10-methylenetetrahydrofolate + H2O <-> 2-methylserine zwitterion + (6S)-5,6,7,8-tetrahydrofolate | intracellular | 2.1.2.7 | MRA_0072 or MRA_1104 or MRA_2227 | -

Genes: MRA_0396, MRA_0963, MRA_0964, MetaCyc_GJ8N_992_MONOMER, MetaCyc_GJ8N_993_MONOMER, MRA_2779, MetaCyc_GJ8N_2877_MONOMER, MRA_2789, MetaCyc_GJ8N_2887_MONOMER, MRA_0072, MRA_1104, MRA_2227, MetaCyc_GJ8N_76_MONOMER, MetaCyc_GJ8N_1139_MONOMER, MRA_2139, MRA_1142, MRA_2484, MetaCyc_GJ8N_2206_MONOMER, MRA_2991, MetaCyc_GJ8N_3092_MONOMER, MRA_2788, MetaCyc_GJ8N_2886_MONOMER, MRA_3396, MetaCyc_GJ8N_3505_MONOMER, MRA_1415